# Methane metabolism - Curtobacterium sp. 458
KEGG pathway curb00680
Organism: Curtobacterium sp. 458 (Prokaryotes > Bacteria > Actinomycetota > Curtobacterium)
Derived from the reference map by orthology, which does not show that the pathway is active here.
Only part of this genome's gene assignments is listed here.
Class: Metabolism > Energy metabolism

[Formaldehyde assimilation, ribulose monophosphate pathway (module M00345, complete in this genome)]
(1) D-Ribulose 5-phosphate + Formaldehyde <=> D-arabino-Hex-3-ulose 6-phosphate (R05338, EC 4.1.2.43). Catalysed by 3-hexulose-6-phosphate synthase: hxlA (QPJ90_08950).
(2) D-arabino-Hex-3-ulose 6-phosphate <=> D-Fructose 6-phosphate (R05339, EC 5.3.1.27). Catalysed by 6-phospho-3-hexuloisomerase: hxlB (QPJ90_08945).
(3) D-Fructose 6-phosphate => D-Fructose 1,6-bisphosphate. Reaction R00756.
(4) D-Fructose 1,6-bisphosphate <=> D-Glyceraldehyde 3-phosphate. Reaction R01068.

[Serine biosynthesis, glycerate-3P => serine (module M00020, partly present)]
(1) 3-Phospho-D-glycerate => 3-Phosphonooxypyruvate. Reaction R01513.
(2) 3-Phosphonooxypyruvate => O-Phospho-L-serine. O-Phospho-L-serine + 2-Oxoglutarate <=> 3-Phosphonooxypyruvate + L-Glutamate (R04173, EC 2.6.1.52). Catalysed by phosphoserine aminotransferase: serC (QPJ90_07160).
(3) O-Phospho-L-serine => L-Serine. O-Phospho-L-serine + H2O <=> L-Serine + Orthophosphate (R00582, EC 3.1.3.3). Catalysed by phosphoserine phosphatase: serB (QPJ90_13430).

[Further reactions]
* Phosphoenolpyruvate => Oxaloacetate. Orthophosphate + Oxaloacetate <=> H2O + Phosphoenolpyruvate + CO2 (R00345, EC 4.1.1.31). Catalysed by phosphoenolpyruvate carboxylase: QPJ90_14760.
* Acetyl phosphate <=> Acetyl-CoA. Acetyl-CoA + Orthophosphate <=> CoA + Acetyl phosphate (R00230, EC 2.3.1.8). Catalysed by phosphate acetyltransferase: pta (QPJ90_10920).
* (2R)-O-Phospho-3-sulfolactate => (2R)-3-Sulfolactate. (2R)-O-Phospho-3-sulfolactate + H2O <=> (2R)-3-Sulfolactate + Orthophosphate (R05789, EC 3.1.3.71). Catalysed by 2-phosphosulfolactate phosphatase: QPJ90_05865.
* D-Fructose 1,6-bisphosphate => D-Fructose 6-phosphate. D-Fructose 1,6-bisphosphate + H2O <=> D-Fructose 6-phosphate + Orthophosphate (R00762, EC 3.1.3.11). Catalysed by fructose-1,6-bisphosphatase II: glpX (QPJ90_00775).

[Modules complete in this genome]
* Formaldehyde assimilation, ribulose monophosphate pathway (M00345)
